Cardiolipin Biosynthesis CL(11:0/i-13:0/14:0/17:0) (PW188830)

Organism: Homo sapiens
Category: Metabolic

Summary:
Cardiolipin (CL) is an important component of the inner mitochondrial membrane where it constitutes about 20% of the total lipid composition. It is essential for the optimal function of numerous enzymes that are involved in mitochondrial energy metabolism (Wikipedia). Cardiolipin biosynthesis occurs mainly in the mitochondria, but there also exists an alternative synthesis route for CDP-diacylglycerol that takes place in the endoplasmic reticulum. This second route may supplement this pathway. All membrane-localized enzymes are coloured dark green in the image. First, dihydroxyacetone phosphate (or glycerone phosphate) from glycolysis is used by the cytosolic enzyme glycerol-3-phosphate dehydrogenase [NAD(+)] to synthesize sn-glycerol 3-phosphate. Second, the mitochondrial outer membrane enzyme glycerol-3-phosphate acyltransferase esterifies an acyl-group to the sn-1 position of sn-glycerol 3-phosphate to form 1-acyl-sn-glycerol 3-phosphate (lysophosphatidic acid or LPA). Third, the enzyme 1-acyl-sn-glycerol-3-phosphate acyltransferase converts LPA into phosphatidic acid (PA or 1,2-diacyl-sn-glycerol 3-phosphate) by esterifying an acyl-group to the sn-2 position of the glycerol backbone. PA is then transferred to the inner mitochondrial membrane to continue cardiolipin synthesis. Fourth, magnesium-dependent phosphatidate cytidylyltransferase catalyzes the conversion of PA into CDP-diacylglycerol. Fifth, CDP-diacylglycerol--glycerol-3-phosphate 3-phosphatidyltransferase synthesizes phosphatidylglycerophosphate (PGP). Sixth, phosphatidylglycerophosphatase and protein-tyrosine phosphatase dephosphorylates PGP to form phosphatidylglycerol (PG). Last, cardiolipin synthase catalyzes the synthesis of cardiolipin by transferring a phosphatidyl group from a second CDP-diacylglycerol to PG. It requires a divalent metal cation cofactor.

Reactions among these elements:
1. Dihydroxyacetone phosphate + NADH => Glycerol 3-phosphate + NAD; catalysed by Glycerol-3-phosphate dehydrogenase [NAD(+)], cytoplasmic (GPD1)

Proteins:
Glycerol-3-phosphate dehydrogenase [NAD(+)], cytoplasmic (GPD1, P21695); 1-Acyl-sn-glycerol-3-phosphate acyltransferase epsilon (AGPAT5, Q9NUQ2); Phosphatidate cytidylyltransferase 2 (CDS2, O95674); CDP-diacylglycerol--glycerol-3-phosphate 3-phosphatidyltransferase, mitochondrial (PGS1, Q32NB8); Phosphatidylglycerophosphatase and protein-tyrosine phosphatase 1 (PTPMT1, Q8WUK0); Cardiolipin synthase (CRLS1, Q9UJA2); Glycerol-3-phosphate acyltransferase

Genes in the diagram:
GPAM

Metabolites:
Coenzyme A; Cytidine monophosphate; Cytidine triphosphate; Dihydroxyacetone phosphate; Glycerol 3-phosphate; Hydrogen Ion; Isotridecanoyl-CoA; NAD; NADH; PG(16:0/16:0); Phosphate; Pyrophosphate; Undecanoyl-CoA; Water

References:
PMID 16678169, PMID 21173190, PMID 22409430, PMID 16460752